One subsystem of MYb375 (Mvgnu/glyclact), a genome-scale metabolic model of an organism or community that the file does not name: 161 reactions and 150 genes.
The model file names no subsystems; reactions are grouped by the subsystem or pathway that their identifiers have in BiGG, VMH, KEGG or MetaCyc, so a group may be only a fragment of its pathway.

1. 2 Phosphoglycolate transport inout via proton symport
   2-Phosphoglycolate [extracellular space] + H+ [extracellular space] ⇌ 2-Phosphoglycolate [cytosol] + H+ [cytosol]

2. Trans-4-Hydroxy-L-proline transport (transport mechanism unknown - evidence from biolog data)
   Trans 4 Hydroxy L proline [extracellular space] ⇌ Trans 4 Hydroxy L proline [cytosol]

3. 4-hydroxy-L-threonine transport
   4-Hydroxy-L-threonine [extracellular space] ⇌ 4-Hydroxy-L-threonine [periplasm]
   Genes: NOEGBLFC_00861 or NOEGBLFC_01801 or NOEGBLFC_04128

4. Acetoacetate transport (transport mechanism unknown - evidence from biolog data)
   Acetoacetate [extracellular space] ⇌ Acetoacetate [cytosol]

5. N-Acetyl-D-glucosamine transport via PEP:Pyr PTS
   N-Acetyl-D-glucosamine [extracellular space] + Phosphoenolpyruvate [cytosol] → N-Acetyl-D-glucosamine 6-phosphate [cytosol] + Pyruvate [cytosol]
   Genes: NOEGBLFC_02341 or (NOEGBLFC_01383 and NOEGBLFC_02341) or (NOEGBLFC_02341 and NOEGBLFC_03718)

6. Galactose transport via PTS
   D-Galactose [extracellular space] + Phosphoenolpyruvate [cytosol] ⇌ D-Galactose 6-phosphate [cytosol] + Pyruvate [cytosol]
   Genes: NOEGBLFC_02341 and NOEGBLFC_02736

7. Lactose transport via PEP:Pyr PTS
   Lactose [extracellular space] + Phosphoenolpyruvate [cytosol] ⇌ Lactose-6-phosphate [cytosol] + Pyruvate [cytosol]
   Genes: NOEGBLFC_02736

8. Dipeptide transport via ABC system ala-gln
   Ala-Gln [extracellular space] + ATP [cytosol] + H2O [cytosol] → ADP [cytosol] + Ala-Gln [cytosol] + H+ [cytosol] + Phosphate [cytosol]

9. Dipeptide transport via ABC system ala-gly
   L-alanylglycine [extracellular space] + ATP [cytosol] + H2O [cytosol] → ADP [cytosol] + L-alanylglycine [cytosol] + H+ [cytosol] + Phosphate [cytosol]

10. Dipeptide transport via ABC system ala-his
   Ala-His [extracellular space] + ATP [cytosol] + H2O [cytosol] → ADP [cytosol] + Ala-His [cytosol] + H+ [cytosol] + Phosphate [cytosol]

11. Dipeptide transport via ABC system ala-leu
   Ala-Leu [extracellular space] + ATP [cytosol] + H2O [cytosol] → ADP [cytosol] + Ala-Leu [cytosol] + H+ [cytosol] + Phosphate [cytosol]

12. Dipeptide transport via ABC system ala-thr
   Ala-L-Thr-L [extracellular space] + ATP [cytosol] + H2O [cytosol] → ADP [cytosol] + Ala-L-Thr-L [cytosol] + H+ [cytosol] + Phosphate [cytosol]

13. L-alanine transport via ABC system
   L-Alanine [extracellular space] + ATP [cytosol] + H2O [cytosol] → ADP [cytosol] + L-Alanine [cytosol] + H+ [cytosol] + Phosphate [cytosol]
   Genes: NOEGBLFC_01151 or NOEGBLFC_01776 or NOEGBLFC_02041 or (NOEGBLFC_02714 and NOEGBLFC_02715 and NOEGBLFC_02717)

14. D-Allose transport (transport mechanism unknown - evidence from biolog data)
   D-Allose [extracellular space] ⇌ D-Allose [cytosol]

15. ARBT6Pt
   Arbutin 6-phosphate [extracellular space] ⇌ Arbutin 6-phosphate [cytosol]

16. Arbutin transport via PEPPyr PTS
   Arbutin [extracellular space] + Phosphoenolpyruvate [cytosol] → Arbutin 6-phosphate [cytosol] + Pyruvate [cytosol]
   Genes: NOEGBLFC_02341 or (NOEGBLFC_01383 and NOEGBLFC_02341 and NOEGBLFC_03944)

17. L-arabinose transport via proton symport
   L-Arabinose [extracellular space] + H+ [extracellular space] → L-Arabinose [cytosol] + H+ [cytosol]
   Genes: NOEGBLFC_00291 or NOEGBLFC_01214 or NOEGBLFC_03269

18. L-ascorbate transport via PEP:Pyr PTS
   L-Ascorbate [extracellular space] + Phosphoenolpyruvate [cytosol] → L-ascorbate-6-phosphate [cytosol] + Pyruvate [cytosol]
   Genes: NOEGBLFC_02341 and NOEGBLFC_02777 and NOEGBLFC_02778

19. Arsenite transport via diffusion (extracellular to cytoplasm)
   Arsenite [cytosol] ⇌ Arsenite [extracellular space]

20. L-aspartate transport via ABC system, EC 3.6.3.21
   L-Aspartate [extracellular space] + ATP [cytosol] + H2O [cytosol] → ADP [cytosol] + L-Aspartate [cytosol] + H+ [cytosol] + Phosphate [cytosol]
   Genes: NOEGBLFC_01151 or NOEGBLFC_01776 or NOEGBLFC_02041 or (NOEGBLFC_02039 and NOEGBLFC_03946) or (NOEGBLFC_03946 and NOEGBLFC_03947)

21. R R  butanediol transport
   R R 2 3 Butanediol [cytosol] ⇌ R R 2 3 Butanediol [extracellular space]

22. Biotin ABC transporter
   ATP [cytosol] + Biotin [extracellular space] + H2O [cytosol] → ADP [cytosol] + Biotin [cytosol] + H+ [cytosol] + Phosphate [cytosol]
   Genes: NOEGBLFC_01203 and NOEGBLFC_01204

23. Butanesulfonate transport via ABC system
   ATP [cytosol] + Butanesulfonate [extracellular space] + H2O [cytosol] → ADP [cytosol] + Butanesulfonate [cytosol] + H+ [cytosol] + Phosphate [cytosol]
   Genes: NOEGBLFC_03348

24. Benzaldehyde transport
   Benzaldehyde [cytosol] ⇌ Benzaldehyde [extracellular space]

25. Cellobiose transport (transport mechanism unknown - evidence from biolog data)
   Cellobiose [extracellular space] ⇌ Cellobiose [cytosol]

26. Methanethiol diffusion
   Methanethiol [extracellular space] ⇌ Methanethiol [cytosol]

27. Choline transport via ABC system
   ATP [cytosol] + Choline [extracellular space] + H2O [cytosol] → ADP [cytosol] + Choline [cytosol] + H+ [cytosol] + Phosphate [cytosol]
   Genes: NOEGBLFC_00533

28. Choline sulfate transport in via ABC system
   ATP [cytosol] + Choline sulfate [extracellular space] + H2O [cytosol] → ADP [cytosol] + Choline sulfate [cytosol] + H+ [cytosol] + Phosphate [cytosol]
   Genes: NOEGBLFC_00533

29. L-carnitine transport via ABC system
   ATP [cytosol] + L-Carnitine [extracellular space] + H2O [cytosol] → ADP [cytosol] + L-Carnitine [cytosol] + H+ [cytosol] + Phosphate [cytosol]
   Genes: NOEGBLFC_00533

30. Chromate transport out via proton antiport
   Chromate [cytosol] + H+ [extracellular space] → Chromate [extracellular space] + H+ [cytosol]

31. Cytosine transport in via proton symport
   Cytosine [extracellular space] + H+ [extracellular space] → Cytosine [cytosol] + H+ [cytosol]
   Genes: NOEGBLFC_01628

32. Crotonobetaine transport in via ABC system
   ATP [cytosol] + Crotonobetaine [extracellular space] + H2O [cytosol] → ADP [cytosol] + Crotonobetaine [cytosol] + H+ [cytosol] + Phosphate [cytosol]
   Genes: NOEGBLFC_00533

33. L-cysteine transport via ABC system, EC 3.6.3.21
   ATP [cytosol] + L-Cysteine [extracellular space] + H2O [cytosol] → ADP [cytosol] + L-Cysteine [cytosol] + H+ [cytosol] + Phosphate [cytosol]
   Genes: NOEGBLFC_01151 or NOEGBLFC_01776 or NOEGBLFC_02041 or (NOEGBLFC_01153 and NOEGBLFC_02295 and NOEGBLFC_02296)

34. Major Facilitator(MFS) TCDB:2.A.1.14.6
   Chloride [extracellular space] ⇌ Chloride [cytosol]
   Genes: NOEGBLFC_02489

35. Copper export via ATPase, EC 3.6.3.4
   ATP [cytosol] + Copper [cytosol] + H2O [cytosol] → ADP [cytosol] + Copper [extracellular space] + H+ [cytosol] + Phosphate [cytosol]
   Genes: NOEGBLFC_03655

36. Dodecanoate transport via proton symport
   Dodecanoate (n-C12:0) [periplasm] + H+ [periplasm] → Dodecanoate (n-C12:0) [cytosol] + H+ [cytosol]
   Genes: NOEGBLFC_04247

37. Dipeptide transport via ABC system  ala asp
   Ala L asp L [extracellular space] + ATP [cytosol] + H2O [cytosol] → ADP [cytosol] + Ala L asp L [cytosol] + H+ [cytosol] + Phosphate [cytosol]
   Genes: NOEGBLFC_00708 and NOEGBLFC_03870

38. Dipeptide transport via ABC system  gly glu
   ATP [cytosol] + Gly glu L [extracellular space] + H2O [cytosol] → ADP [cytosol] + Gly glu L [cytosol] + H+ [cytosol] + Phosphate [cytosol]
   Genes: NOEGBLFC_00708 and NOEGBLFC_03870

39. Dipeptide transport via ABC system  met ala
   ATP [cytosol] + H2O [cytosol] + Met L ala L C8H16N2O3S [extracellular space] → ADP [cytosol] + H+ [cytosol] + Met L ala L C8H16N2O3S [cytosol] + Phosphate [cytosol]
   Genes: NOEGBLFC_00708 and NOEGBLFC_03870

40. Dipeptide transport via ABC system  gly asp
   ATP [cytosol] + Gly asp L [extracellular space] + H2O [cytosol] → ADP [cytosol] + Gly asp L [cytosol] + H+ [cytosol] + Phosphate [cytosol]
   Genes: NOEGBLFC_00708 and NOEGBLFC_03870

41. Dipeptide transport via ABC system  gly pro L
   ATP [cytosol] + Gly pro L C7H12N2O3 [extracellular space] + H2O [cytosol] → ADP [cytosol] + Gly pro L C7H12N2O3 [cytosol] + H+ [cytosol] + Phosphate [cytosol]
   Genes: NOEGBLFC_00708 and NOEGBLFC_03870

42. Dipeptide transport via ABC system  cgly
   ATP [cytosol] + Cys Gly [extracellular space] + H2O [cytosol] → ADP [cytosol] + Cys Gly [cytosol] + H+ [cytosol] + Phosphate [cytosol]
   Genes: NOEGBLFC_00708 and NOEGBLFC_03870

43. Dipeptide transport via ABC system  ala glu
   Ala L glu L [extracellular space] + ATP [cytosol] + H2O [cytosol] → ADP [cytosol] + Ala L glu L [cytosol] + H+ [cytosol] + Phosphate [cytosol]
   Genes: NOEGBLFC_00708 and NOEGBLFC_03870

44. Dipeptide transport via ABC system  gly asn
   ATP [cytosol] + Gly asn L [extracellular space] + H2O [cytosol] → ADP [cytosol] + Gly asn L [cytosol] + H+ [cytosol] + Phosphate [cytosol]
   Genes: NOEGBLFC_00708 and NOEGBLFC_03870

45. Ethanesulfonate transport via ABC system
   ATP [cytosol] + Ethanesulfonate [extracellular space] + H2O [cytosol] → ADP [cytosol] + Ethanesulfonate [cytosol] + H+ [cytosol] + Phosphate [cytosol]
   Genes: NOEGBLFC_03348

46. Iron (II) transport via ABC system
   ATP [cytosol] + Fe2+ [extracellular space] + H2O [cytosol] → ADP [cytosol] + Fe2+ [cytosol] + H+ [cytosol] + Phosphate [cytosol]
   Genes: NOEGBLFC_01618 or NOEGBLFC_01656 or NOEGBLFC_01658 or (NOEGBLFC_00094 and NOEGBLFC_04394) or (NOEGBLFC_03405 and NOEGBLFC_03407)

47. Iron transport from ferric-dicitrate via ABC system
   ATP [cytosol] + Fe(III)dicitrate [extracellular space] + H2O [cytosol] → ADP [cytosol] + 2 Citrate [cytosol] + Iron (Fe3+) [cytosol] + H+ [cytosol] + Phosphate [cytosol]
   Genes: NOEGBLFC_03405 and NOEGBLFC_03407

48. Ferric iron uptake, plasma membrane
   Iron (Fe3+) [extracellular space] ⇌ Iron (Fe3+) [cytosol]
   Genes: NOEGBLFC_03753 or (NOEGBLFC_03753 and NOEGBLFC_03754)

49. Iron (III) transport via ABC system, EC 3.6.3.30
   ATP [cytosol] + Iron (Fe3+) [extracellular space] + H2O [cytosol] → ADP [cytosol] + Iron (Fe3+) [cytosol] + H+ [cytosol] + Phosphate [cytosol]
   Genes: NOEGBLFC_00533 or NOEGBLFC_00768 or NOEGBLFC_02217 or NOEGBLFC_03799 or (NOEGBLFC_00533 and NOEGBLFC_02217) or (NOEGBLFC_00768 and NOEGBLFC_02217)

50. Iron  III  dicitrate transport via ABC system
   ATP [cytosol] + 2 Citrate [extracellular space] + Iron (Fe3+) [extracellular space] + H2O [cytosol] → ADP [cytosol] + 2 Citrate [cytosol] + Iron (Fe3+) [cytosol] + H+ [cytosol] + Phosphate [cytosol]
   Genes: NOEGBLFC_00533 or NOEGBLFC_01668 or NOEGBLFC_03406 or (NOEGBLFC_00533 and NOEGBLFC_01666) or (NOEGBLFC_00533 and NOEGBLFC_01667) or (NOEGBLFC_01666 and NOEGBLFC_01668) or (NOEGBLFC_01667 and NOEGBLFC_01668) or (NOEGBLFC_00533 and NOEGBLFC_01666 and NOEGBLFC_01667) or (NOEGBLFC_01666 and NOEGBLFC_01667 and NOEGBLFC_01668)

51. Formate transport in via proton symport
   Formate [extracellular space] + H+ [extracellular space] → Formate [cytosol] + H+ [cytosol]
   Genes: NOEGBLFC_04275

52. D-fructose transport via PEP:Pyr PTS
   D-Fructose [extracellular space] + Phosphoenolpyruvate [cytosol] → D-Fructose 1-phosphate [cytosol] + Pyruvate [cytosol]
   Genes: NOEGBLFC_01550 or NOEGBLFC_02341 or NOEGBLFC_03497 or (NOEGBLFC_01383 and NOEGBLFC_02341) or (NOEGBLFC_02341 and NOEGBLFC_03416) or (NOEGBLFC_02341 and NOEGBLFC_03497) or (NOEGBLFC_01383 and NOEGBLFC_02341 and NOEGBLFC_03416)

53. L-Fucose transport (transport mechanism unknown - evidence from biolog data)
   L-Fucose [extracellular space] ⇌ L-Fucose [cytosol]

54. D-galactonate transport via proton symport, reversible
   D-Galactonate [extracellular space] + H+ [extracellular space] → D-Galactonate [cytosol] + H+ [cytosol]
   Genes: NOEGBLFC_00427

55. Galactitol transport via PEP:Pyr PTS
   Galactitol [extracellular space] + Phosphoenolpyruvate [cytosol] → Galactitol 1-phosphate [cytosol] + Pyruvate [cytosol]
   Genes: NOEGBLFC_02341

56. D-Galacturonate transport (transport mechanism unknown - evidence from biolog data)
   D-Galacturonate [extracellular space] ⇌ D-Galacturonate [cytosol]

57. D-galacturonate transport via proton symport, reversible
   D-Galacturonate [extracellular space] + H+ [extracellular space] → D-Galacturonate [cytosol] + H+ [cytosol]
   Genes: NOEGBLFC_04048

58. D galactose transport in via proton symport
   D-Galactose [extracellular space] + H+ [extracellular space] → D-Galactose [cytosol] + H+ [cytosol]
   Genes: NOEGBLFC_00291 or NOEGBLFC_00725

59. D-glucosamine transport via PEP:Pyr PTS
   D-Glucosamine [extracellular space] + Phosphoenolpyruvate [cytosol] → D-Glucosamine 6-phosphate [cytosol] + Pyruvate [cytosol]
   Genes: NOEGBLFC_02341 or NOEGBLFC_03299 or (NOEGBLFC_01383 and NOEGBLFC_02341)

60. Gamma butyrobetaine transport in via ABC system
   ATP [cytosol] + Gamma-butyrobetaine [extracellular space] + H2O [cytosol] → ADP [cytosol] + Gamma-butyrobetaine [cytosol] + H+ [cytosol] + Phosphate [cytosol]
   Genes: NOEGBLFC_00533

61. D gluconate transport via proton symport
   D Gluconate [extracellular space] + H+ [extracellular space] → D Gluconate [cytosol] + H+ [cytosol]
   Genes: NOEGBLFC_00549

62. D-gluconate transport via proton symport, reversible
   D-Gluconate [extracellular space] + H+ [extracellular space] → D-Gluconate [cytosol] + H+ [cytosol]
   Genes: NOEGBLFC_00549

63. D-glucuronate transport via proton symport, reversible
   D-Glucuronate [extracellular space] + H+ [extracellular space] → D-Glucuronate [cytosol] + H+ [cytosol]
   Genes: NOEGBLFC_04048

64. D-glucose transport via ABC system, EC 3.6.3.17
   ATP [cytosol] + D-Glucose [extracellular space] + H2O [cytosol] → ADP [cytosol] + D-Glucose [cytosol] + H+ [cytosol] + Phosphate [cytosol]
   Genes: NOEGBLFC_02634 or (NOEGBLFC_02636 and NOEGBLFC_03269) or (NOEGBLFC_02636 and NOEGBLFC_03840 and NOEGBLFC_03841)

65. D-glucose transport via PEP:Pyr PTS
   D-Glucose [extracellular space] + Phosphoenolpyruvate [cytosol] → D-Glucose 6-phosphate [cytosol] + Pyruvate [cytosol]
   Genes: NOEGBLFC_01662 or NOEGBLFC_02341 or NOEGBLFC_03299 or (NOEGBLFC_02341 and NOEGBLFC_03718) or (NOEGBLFC_01383 and NOEGBLFC_02341 and NOEGBLFC_03718)

66. L-glutamine transport via ABC system, EC 3.6.3.21
   ATP [cytosol] + L-Glutamine [extracellular space] + H2O [cytosol] → ADP [cytosol] + L-Glutamine [cytosol] + H+ [cytosol] + Phosphate [cytosol]
   Genes: NOEGBLFC_01151 or NOEGBLFC_01775 or NOEGBLFC_01776 or NOEGBLFC_02041 or (NOEGBLFC_02041 and NOEGBLFC_03947) or (NOEGBLFC_02042 and NOEGBLFC_03946 and NOEGBLFC_03947) or (NOEGBLFC_02294 and NOEGBLFC_02296 and NOEGBLFC_04122)

67. L-glutamate transport via ABC system, EC 3.6.3.21
   ATP [cytosol] + L-Glutamate [extracellular space] + H2O [cytosol] → ADP [cytosol] + L-Glutamate [cytosol] + H+ [cytosol] + Phosphate [cytosol]
   Genes: NOEGBLFC_01151 or NOEGBLFC_01776 or NOEGBLFC_02041 or (NOEGBLFC_02039 and NOEGBLFC_03946) or (NOEGBLFC_03946 and NOEGBLFC_03947)

68. Na+/glutamate symport
   L-Glutamate [extracellular space] + Sodium [extracellular space] → L-Glutamate [cytosol] + Sodium [cytosol]
   Genes: NOEGBLFC_03014

69. Glycine betaine transport via ABC system
   ATP [cytosol] + Glycine betaine [extracellular space] + H2O [cytosol] → ADP [cytosol] + Glycine betaine [cytosol] + H+ [cytosol] + Phosphate [cytosol]
   Genes: NOEGBLFC_00533

70. Sn-Glycerol 3-phosphate transport via ABC system, EC 3.6.3.20
   ATP [cytosol] + Glycerol 3-phosphate [extracellular space] + H2O [cytosol] → ADP [cytosol] + Glycerol 3-phosphate [cytosol] + H+ [cytosol] + Phosphate [cytosol]
   Genes: (NOEGBLFC_00344 and NOEGBLFC_00347) or (NOEGBLFC_00345 and NOEGBLFC_02634)

71. Gly-Cys ABC transporters
   ATP [cytosol] + Gly-Cys [extracellular space] + H2O [cytosol] → ADP [cytosol] + Gly-Cys [cytosol] + Phosphate [cytosol]

72. Dipeptide transport via ABC system gly-gln
   ATP [cytosol] + Gly-Gln [extracellular space] + H2O [cytosol] → ADP [cytosol] + Gly-Gln [cytosol] + H+ [cytosol] + Phosphate [cytosol]

73. Gly-Leu ABC transporters
   ATP [cytosol] + Gly-Leu [extracellular space] + H2O [cytosol] → ADP [cytosol] + Gly-Leu [cytosol] + Phosphate [cytosol]

74. Dipeptide transport via ABC system gly-met
   ATP [cytosol] + Gly-Met [extracellular space] + H2O [cytosol] → ADP [cytosol] + Gly-Met [cytosol] + H+ [cytosol] + Phosphate [cytosol]

75. Gly-Phe ABC transporters
   ATP [cytosol] + Gly-Phe [extracellular space] + H2O [cytosol] → ADP [cytosol] + Gly-Phe [cytosol] + Phosphate [cytosol]

76. Gly-Try ABC transporters
   ATP [cytosol] + Gly-Tyr [extracellular space] + H2O [cytosol] → ADP [cytosol] + Gly-Tyr [cytosol] + Phosphate [cytosol]

77. Glycine transport via ABC system
   ATP [cytosol] + Glycine [periplasm] + H2O [cytosol] → ADP [cytosol] + Glycine [cytosol] + H+ [cytosol] + Phosphate [cytosol]
   Genes: NOEGBLFC_01336 and NOEGBLFC_01337 and NOEGBLFC_01338 and NOEGBLFC_01339

78. Glutathione transport
   ATP [cytosol] + Reduced glutathione [extracellular space] + H2O [cytosol] → ADP [cytosol] + Reduced glutathione [cytosol] + H+ [cytosol] + Phosphate [cytosol]
   Genes: NOEGBLFC_00708 or NOEGBLFC_03868 or (NOEGBLFC_00510 and NOEGBLFC_03868) or (NOEGBLFC_01153 and NOEGBLFC_02295) or (NOEGBLFC_01153 and NOEGBLFC_03946) or (NOEGBLFC_02686 and NOEGBLFC_03868) or (NOEGBLFC_03868 and NOEGBLFC_03871) or (NOEGBLFC_00510 and NOEGBLFC_03868 and NOEGBLFC_03871) or (NOEGBLFC_02686 and NOEGBLFC_03868 and NOEGBLFC_03871)

79. L-gulonate transport
   L-gulonate [extracellular space] ⇌ L-gulonate [periplasm]
   Genes: NOEGBLFC_00861 or NOEGBLFC_01801 or NOEGBLFC_04128

80. H2s transport (diffusion)
   Hydrogen sulfide [cytosol] ⇌ Hydrogen sulfide [extracellular space]
   Genes: none (spontaneous)

81. Hexadecanoate transport via proton symport
   H+ [periplasm] + Hexadecanoate (n-C16:0) [periplasm] → H+ [cytosol] + Hexadecanoate (n-C16:0) [cytosol]
   Genes: NOEGBLFC_04236

82. Hexanesulfonate transport via ABC system
   ATP [cytosol] + H2O [cytosol] + Hexanesulfonate [extracellular space] → ADP [cytosol] + H+ [cytosol] + Hexanesulfonate [cytosol] + Phosphate [cytosol]
   Genes: NOEGBLFC_03348

83. Mercury transport
   Mercury charged 2 [extracellular space] ⇌ Mercury charged 2 [cytosol]

84. L-histidine transport via ABC system, EC 3.6.3.21
   ATP [cytosol] + H2O [cytosol] + L-Histidine [extracellular space] → ADP [cytosol] + H+ [cytosol] + L-Histidine [cytosol] + Phosphate [cytosol]
   Genes: NOEGBLFC_01151 or NOEGBLFC_01776 or NOEGBLFC_02041 or NOEGBLFC_04122 or NOEGBLFC_04594

85. Hydroquinone transport inout via proton symport
   H+ [extracellular space] + Hydroquinone [extracellular space] ⇌ H+ [cytosol] + Hydroquinone [cytosol]

86. Indoleacetaldehyde transport  extracellular
   Indole 3 acetaldehyde [cytosol] ⇌ Indole 3 acetaldehyde [extracellular space]

87. L-isoleucine transport via ABC system
   ATP [cytosol] + H2O [cytosol] + L-Isoleucine [extracellular space] → ADP [cytosol] + H+ [cytosol] + L-Isoleucine [cytosol] + Phosphate [cytosol]
   Genes: NOEGBLFC_01151 or NOEGBLFC_01776 or NOEGBLFC_02041 or (NOEGBLFC_02714 and NOEGBLFC_02715 and NOEGBLFC_02717)

88. Inositol transport in via ABC transport
   ATP [cytosol] + H2O [cytosol] + Myo-Inositol [extracellular space] → ADP [cytosol] + H+ [cytosol] + Myo-Inositol [cytosol] + Phosphate [cytosol]
   Genes: NOEGBLFC_03277

89. Inositol transport in via proton symport
   H+ [extracellular space] + Myo-Inositol [extracellular space] → H+ [cytosol] + Myo-Inositol [cytosol]
   Genes: NOEGBLFC_00767

90. Isethionate transport via ABC system
   ATP [cytosol] + H2O [cytosol] + Isethionate [extracellular space] → ADP [cytosol] + H+ [cytosol] + Isethionate [cytosol] + Phosphate [cytosol]
   Genes: NOEGBLFC_03348

91. Potassium transport via uniport (facilitated diffusion)
   Potassium [extracellular space] ⇌ Potassium [cytosol]
   Genes: NOEGBLFC_03560

92. Lactose transport via ABC system (import)
   ATP [cytosol] + H2O [cytosol] + Lactose [extracellular space] → ADP [cytosol] + H+ [cytosol] + Lactose [cytosol] + Phosphate [cytosol]
   Genes: NOEGBLFC_02634

93. Cysteate transport via ABC system
   L-Cysteate [extracellular space] + ATP [cytosol] + H2O [cytosol] → L-Cysteate [cytosol] + ADP [cytosol] + H+ [cytosol] + Phosphate [cytosol]
   Genes: NOEGBLFC_03348

94. L-leucine transport via ABC system
   ATP [cytosol] + H2O [cytosol] + L-Leucine [extracellular space] → ADP [cytosol] + H+ [cytosol] + L-Leucine [cytosol] + Phosphate [cytosol]
   Genes: NOEGBLFC_01151 or NOEGBLFC_01776 or NOEGBLFC_02041 or (NOEGBLFC_02714 and NOEGBLFC_02715 and NOEGBLFC_02717)

95. L-leucine transport in via sodium symport
   L-Leucine [periplasm] + Sodium [periplasm] ⇌ L-Leucine [cytosol] + Sodium [cytosol]
   Genes: NOEGBLFC_01864

96. L lysine transport out via proton antiport reversible
   H+ [extracellular space] + L-Lysine [cytosol] → H+ [cytosol] + L-Lysine [extracellular space]
   Genes: NOEGBLFC_00297 or NOEGBLFC_01291 or NOEGBLFC_01804

97. MALTHPabc
   ATP [cytosol] + H2O [cytosol] + Maltoheptaose [extracellular space] → ADP [cytosol] + H+ [cytosol] + Maltoheptaose [cytosol] + Phosphate [cytosol]
   Genes: NOEGBLFC_02636 and NOEGBLFC_03840 and NOEGBLFC_03841

98. Maltohexaose transport via ABC system
   ATP [cytosol] + H2O [cytosol] + Maltohexaose [extracellular space] → ADP [cytosol] + H+ [cytosol] + Maltohexaose [cytosol] + Phosphate [cytosol]
   Genes: NOEGBLFC_00344 and NOEGBLFC_02634 and NOEGBLFC_02635

99. Maltotriose transport via ABC system, EC 3.6.3
   ATP [cytosol] + H2O [cytosol] + Maltotriose [extracellular space] → ADP [cytosol] + H+ [cytosol] + Maltotriose [cytosol] + Phosphate [cytosol]
   Genes: NOEGBLFC_00344 and NOEGBLFC_02634 and NOEGBLFC_02635

100. Maltose transport via ABC system, EC 3.6.3.19
   ATP [cytosol] + H2O [cytosol] + Maltose [extracellular space] → ADP [cytosol] + H+ [cytosol] + Maltose [cytosol] + Phosphate [cytosol]
   Genes: NOEGBLFC_00344 or NOEGBLFC_02634 or NOEGBLFC_03842 or (NOEGBLFC_02634 and NOEGBLFC_02635) or (NOEGBLFC_02636 and NOEGBLFC_03269) or (NOEGBLFC_03268 and NOEGBLFC_03269) or (NOEGBLFC_02636 and NOEGBLFC_03840 and NOEGBLFC_03841) or (NOEGBLFC_02741 and NOEGBLFC_02742 and NOEGBLFC_02743)

101. Maltose transport via PEP:Pyr PTS
   Maltose [extracellular space] + Phosphoenolpyruvate [cytosol] → Maltose 6'-phosphate [cytosol] + Pyruvate [cytosol]
   Genes: (NOEGBLFC_01383 and NOEGBLFC_02341) or (NOEGBLFC_02341 and NOEGBLFC_03718)

102. MAN1P transport inout via proton symport
   H+ [extracellular space] + D-Mannose 1-phosphate [extracellular space] ⇌ H+ [cytosol] + D-Mannose 1-phosphate [cytosol]

103. D-mannose transport via PEP:Pyr PTS
   D-Mannose [extracellular space] + Phosphoenolpyruvate [cytosol] → D-Mannose 6-phosphate [cytosol] + Pyruvate [cytosol]
   Genes: NOEGBLFC_02341 or (NOEGBLFC_01549 and NOEGBLFC_01551) or (NOEGBLFC_02341 and NOEGBLFC_03718) or (NOEGBLFC_01383 and NOEGBLFC_02341 and NOEGBLFC_03416)

104. D-methionine transport via ABC system
   ATP [cytosol] + H2O [cytosol] + D-Methionine [extracellular space] → ADP [cytosol] + H+ [cytosol] + D-Methionine [cytosol] + Phosphate [cytosol]
   Genes: NOEGBLFC_01694 or NOEGBLFC_03212 or NOEGBLFC_03343 or NOEGBLFC_03461 or (NOEGBLFC_01694 and NOEGBLFC_01695) or (NOEGBLFC_01165 and NOEGBLFC_01693 and NOEGBLFC_03213) or (NOEGBLFC_01151 and NOEGBLFC_01152 and NOEGBLFC_01153 and NOEGBLFC_01154)

105. L methionine R oxide transport via ABC system
   ATP [cytosol] + H2O [cytosol] + L methionine R oxide [extracellular space] → ADP [cytosol] + H+ [cytosol] + L methionine R oxide [cytosol] + Phosphate [cytosol]
   Genes: NOEGBLFC_01694 or (NOEGBLFC_01151 and NOEGBLFC_01152 and NOEGBLFC_01153 and NOEGBLFC_01154)

106. L methionine S oxide transport via ABC system
   ATP [cytosol] + H2O [cytosol] + L Methionine S oxide [extracellular space] → ADP [cytosol] + H+ [cytosol] + L Methionine S oxide [cytosol] + Phosphate [cytosol]
   Genes: NOEGBLFC_01694 or (NOEGBLFC_01151 and NOEGBLFC_01152 and NOEGBLFC_01153 and NOEGBLFC_01154)

107. L-methionine transport via ABC system
   ATP [cytosol] + H2O [cytosol] + L-Methionine [extracellular space] → ADP [cytosol] + H+ [cytosol] + L-Methionine [cytosol] + Phosphate [cytosol]
   Genes: NOEGBLFC_01151 or NOEGBLFC_01694 or NOEGBLFC_01695 or NOEGBLFC_01776 or NOEGBLFC_02041 or NOEGBLFC_03341 or NOEGBLFC_03343 or NOEGBLFC_03461 or (NOEGBLFC_01694 and NOEGBLFC_01695) or (NOEGBLFC_01695 and NOEGBLFC_03461) or (NOEGBLFC_03341 and NOEGBLFC_03461) or (NOEGBLFC_01151 and NOEGBLFC_01152 and NOEGBLFC_01153 and NOEGBLFC_01154)

108. Magnesium transport in/out via permease (no H+)
   Magnesium [cytosol] ⇌ Magnesium [extracellular space]
   Genes: NOEGBLFC_00703

109. D-Mannitol 1-phosphate transport (transport mechanism unknown - evidence from biolog data)
   D-Mannitol 1-phosphate [extracellular space] ⇌ D-Mannitol 1-phosphate [cytosol]

110. Mannitol transport via PEP:Pyr PTS
   D-Mannitol [extracellular space] + Phosphoenolpyruvate [cytosol] → D-Mannitol 1-phosphate [cytosol] + Pyruvate [cytosol]
   Genes: NOEGBLFC_02341 or (NOEGBLFC_01383 and NOEGBLFC_02341) or (NOEGBLFC_01552 and NOEGBLFC_02341)

111. Manganese transport via ABC system, EC 3.6.3.35
   ATP [cytosol] + H2O [cytosol] + Manganese [extracellular space] → ADP [cytosol] + H+ [cytosol] + Manganese [cytosol] + Phosphate [cytosol]
   Genes: NOEGBLFC_01931 or NOEGBLFC_04670 or (NOEGBLFC_01930 and NOEGBLFC_01932)

112. Methanesulfonate transport via ABC system
   ATP [cytosol] + H2O [cytosol] + Methanesulfonate [extracellular space] → ADP [cytosol] + H+ [cytosol] + Methanesulfonate [cytosol] + Phosphate [cytosol]
   Genes: NOEGBLFC_03348

113. NADH: quinone oxidoreductas, NQR-type
   4 H+ [cytosol] + Sodium [cytosol] + NADH [cytosol] + Ubiquinone-8 [cytosol] → 3 H+ [periplasm] + Sodium [periplasm] + NAD+ [cytosol] + Ubiquinol-8 [cytosol]
   Genes: NOEGBLFC_03101

114. Nickel transport via ABC system, EC 3.6.3.24
   ATP [cytosol] + H2O [cytosol] + Nickel [extracellular space] → ADP [cytosol] + H+ [cytosol] + Nickel [cytosol] + Phosphate [cytosol]
   Genes: NOEGBLFC_00533 or NOEGBLFC_02686 or (NOEGBLFC_02685 and NOEGBLFC_02686 and NOEGBLFC_03335)

115. Octadecanoate transport via proton symport
   H+ [periplasm] + Octadecanoate (n-C18:0) [periplasm] → H+ [cytosol] + Octadecanoate (n-C18:0) [cytosol]
   Genes: NOEGBLFC_04237

116. Octadecenoate transport via proton symport
   H+ [periplasm] + Octadecenoate (n-C18:1) [periplasm] → H+ [cytosol] + Octadecenoate (n-C18:1) [cytosol]
   Genes: NOEGBLFC_04237

117. PIMEtr
   Pimelate [extracellular space] → Pimelate [cytosol]

118. Phosphate transport via ABC system, EC 3.6.3.27
   ATP [cytosol] + H2O [cytosol] + Phosphate [extracellular space] → ADP [cytosol] + H+ [cytosol] + 2 Phosphate [cytosol]
   Genes: NOEGBLFC_00533 or NOEGBLFC_04355

119. Phosphate transport in/out via three Na+ symporter
   3 Sodium [extracellular space] + Phosphate [extracellular space] → 3 Sodium [cytosol] + Phosphate [cytosol]
   Genes: NOEGBLFC_02450

120. Propanoyl phosphate transport (transport mechanism unknown - evidence from biolog data)
   Propanoyl phosphate [extracellular space] ⇌ Propanoyl phosphate [cytosol]

121. Tripeptide Opp3 transport
   ATP [cytosol] + H2O [cytosol] + Proline-histidine-glutamine tripeptide [extracellular space] → ADP [cytosol] + H+ [cytosol] + Phosphate [cytosol] + Proline-histidine-glutamine tripeptide [cytosol]
   Genes: NOEGBLFC_00707 and NOEGBLFC_00708

122. L-proline transport via ABC system
   ATP [cytosol] + H2O [cytosol] + L-Proline [extracellular space] → ADP [cytosol] + H+ [cytosol] + Phosphate [cytosol] + L-Proline [cytosol]
   Genes: NOEGBLFC_00533 or NOEGBLFC_01151 or NOEGBLFC_01776 or NOEGBLFC_02041

123. Putrescine transport via ABC system, EC 3.6.3.31
   ATP [cytosol] + H2O [cytosol] + Putrescine [extracellular space] → ADP [cytosol] + H+ [cytosol] + Phosphate [cytosol] + Putrescine [cytosol]
   Genes: NOEGBLFC_02789 or NOEGBLFC_03799

124. Raffinose transport in via proton symport
   H+ [extracellular space] + Raffinose [extracellular space] → H+ [cytosol] + Raffinose [cytosol]

125. L-rhamnose transport (ATP-dependent)
   ATP [cytosol] + H2O [cytosol] + L-Rhamnose [extracellular space] → ADP [cytosol] + H+ [cytosol] + Phosphate [cytosol] + L-Rhamnose [cytosol]
   Genes: NOEGBLFC_00707

126. Nicotinamide riboside transport into periplasm
   N Ribosylnicotinamide [extracellular space] → N Ribosylnicotinamide [periplasm]

127. Nicotinamide riboside transport
   N Ribosylnicotinamide [periplasm] → N Ribosylnicotinamide [cytosol]
   Genes: NOEGBLFC_00651

128. SALCt
   Salicylate [extracellular space] ⇌ Salicylate [cytosol]

129. Tripeptide transport
   ATP [cytosol] + H2O [cytosol] + Serine-glutamine-glycine tripeptide [extracellular space] → ADP [cytosol] + H+ [cytosol] + Phosphate [cytosol] + Serine-glutamine-glycine tripeptide [cytosol]
   Genes: NOEGBLFC_00707 and NOEGBLFC_00708

130. SKMt2
   H+ [extracellular space] + Shikimate [extracellular space] → H+ [cytosol] + Shikimate [cytosol]
   Genes: NOEGBLFC_00308

131. Siderophore Mediated Iron Acquisition: Staphyloferrin A export
   ATP [cytosol] + H2O [cytosol] + Staphyloferrin A [cytosol] → ADP [cytosol] + H+ [cytosol] + Phosphate [cytosol] + Staphyloferrin A [extracellular space]
   Genes: NOEGBLFC_03405 and NOEGBLFC_03407

132. Siderophore Mediated Iron Acquisition: Staphyloferrin A transport via ABC
   ATP [cytosol] + H2O [cytosol] + Iron bound extracellular staphyloferrin B [extracellular space] → ADP [cytosol] + Fe2+ [cytosol] + H+ [cytosol] + Phosphate [cytosol] + Staphyloferrin B [cytosol]
   Genes: NOEGBLFC_03405 and NOEGBLFC_03407

133. STFRNBt
   Staphyloferrin B [cytosol] → Staphyloferrin B [extracellular space]
   Genes: NOEGBLFC_01836

134. Sulfate transport in via proton symport
   H+ [extracellular space] + Sulfate [extracellular space] → H+ [cytosol] + Sulfate [cytosol]
   Genes: NOEGBLFC_02951

135. Spermidine transport via ABC system, EC 3.6.3.31
   ATP [cytosol] + H2O [cytosol] + Spermidine [extracellular space] → ADP [cytosol] + H+ [cytosol] + Phosphate [cytosol] + Spermidine [cytosol]
   Genes: NOEGBLFC_02789 or NOEGBLFC_03799

136. STFRNAt
   Staphyloferrin A [cytosol] → Staphyloferrin A [extracellular space]
   Genes: NOEGBLFC_00230

137. Sucrose ABC transporter (periplasm)
   ATP [cytosol] + H2O [cytosol] + Sucrose [periplasm] → ADP [cytosol] + H+ [cytosol] + Phosphate [cytosol] + Sucrose [cytosol]
   Genes: NOEGBLFC_02636

138. Sucrose transport via PEP:Pyr PTS
   Phosphoenolpyruvate [cytosol] + Sucrose [extracellular space] → Pyruvate [cytosol] + Sucrose 6-phosphate [cytosol]
   Genes: NOEGBLFC_02341 or (NOEGBLFC_02341 and NOEGBLFC_03844) or (NOEGBLFC_01383 and NOEGBLFC_02341 and NOEGBLFC_03844) or (NOEGBLFC_01383 and NOEGBLFC_02341 and NOEGBLFC_04427)

139. Sulfoacetate transport via ABC system
   ATP [cytosol] + H2O [cytosol] + Sulfoacetate [extracellular space] → ADP [cytosol] + H+ [cytosol] + Phosphate [cytosol] + Sulfoacetate [cytosol]
   Genes: NOEGBLFC_03348

140. Sulfate transport via ABC system, EC 3.6.3.25
   ATP [cytosol] + H2O [cytosol] + Sulfate [extracellular space] → ADP [cytosol] + H+ [cytosol] + Phosphate [cytosol] + Sulfate [cytosol]
   Genes: NOEGBLFC_02789 or NOEGBLFC_03348

141. Sulfur diffusion
   Sulfur [extracellular space] ⇌ Sulfur [cytosol]
   Genes: none (spontaneous)

142. D-tartrate transport (transport mechanism unknown - evidence from biolog data)
   D-tartrate [extracellular space] ⇌ D-tartrate [cytosol]

143. L-tartrate transport (transport mechanism unknown - evidence from biolog data)
   L-tartrate [extracellular space] ⇌ L-tartrate [cytosol]

144. Taurine transport via ABC system, EC 3.6.3.36
   ATP [cytosol] + H2O [cytosol] + Taurine [extracellular space] → ADP [cytosol] + H+ [cytosol] + Phosphate [cytosol] + Taurine [cytosol]
   Genes: NOEGBLFC_03348 or (NOEGBLFC_03349 and NOEGBLFC_03420) or (NOEGBLFC_03349 and NOEGBLFC_03458)

145. Trehalose  transport via ABC system
   ATP [cytosol] + H2O [cytosol] + Trehalose [extracellular space] → ADP [cytosol] + H+ [cytosol] + Phosphate [cytosol] + Trehalose [cytosol]
   Genes: NOEGBLFC_02636 and NOEGBLFC_03840 and NOEGBLFC_03841

146. Trehalose transport via PEP:Pyr PTS, EC 2.7.1.69
   Phosphoenolpyruvate [cytosol] + Trehalose [extracellular space] → Pyruvate [cytosol] + Alpha,alpha'-Trehalose 6-phosphate [cytosol]
   Genes: NOEGBLFC_02341 or NOEGBLFC_03173 or (NOEGBLFC_01383 and NOEGBLFC_02341)

147. Thiosulfate transport via ABC system, EC 3.6.3.25
   ATP [cytosol] + H2O [cytosol] + Thiosulfate [extracellular space] → ADP [cytosol] + H+ [cytosol] + Phosphate [cytosol] + Thiosulfate [cytosol]
   Genes: NOEGBLFC_03348

148. Tetradecanoate transport via proton symport
   H+ [periplasm] + Tetradecanoate (n-C14:0) [periplasm] → H+ [cytosol] + Tetradecanoate (n-C14:0) [cytosol]
   Genes: NOEGBLFC_04247

149. Tetracyline/H+ Antiport
   H+ [extracellular space] + Tetracycline [cytosol] → H+ [cytosol] + Tetracycline [extracellular space]
   Genes: NOEGBLFC_03283

150. L-valine transport via ABC system
   ATP [cytosol] + H2O [cytosol] + L-Valine [extracellular space] → ADP [cytosol] + H+ [cytosol] + Phosphate [cytosol] + L-Valine [cytosol]
   Genes: NOEGBLFC_01151 or NOEGBLFC_01776 or NOEGBLFC_02041 or (NOEGBLFC_02714 and NOEGBLFC_02715 and NOEGBLFC_02717)

151. Oligo-xylan ABC transport
   ATP [cytosol] + H2O [cytosol] + Xylan (4 backbone units, 1 glcur side chain) [extracellular space] → ADP [cytosol] + H+ [cytosol] + Phosphate [cytosol] + Xylan (4 backbone units, 1 glcur side chain) [cytosol]
   Genes: NOEGBLFC_00707

152. Xylobiose ABC transport
   ATP [cytosol] + H2O [cytosol] + Xylobiose [extracellular space] → ADP [cytosol] + H+ [cytosol] + Phosphate [cytosol] + Xylobiose [cytosol]

153. D-xylose transport via ABC system
   ATP [cytosol] + H2O [cytosol] + D-Xylose [extracellular space] → ADP [cytosol] + H+ [cytosol] + Phosphate [cytosol] + D-Xylose [cytosol]
   Genes: NOEGBLFC_00707 or (NOEGBLFC_00172 and NOEGBLFC_03321 and NOEGBLFC_03933)

154. D-xylose transport in via proton symport
   H+ [extracellular space] + D-Xylose [extracellular space] → H+ [cytosol] + D-Xylose [cytosol]
   Genes: NOEGBLFC_00291 or NOEGBLFC_00725 or NOEGBLFC_03269

155. Zinc transport via ABC system, EC 3.6.3.5
   ATP [cytosol] + H2O [cytosol] + Zinc [extracellular space] → ADP [cytosol] + H+ [cytosol] + Phosphate [cytosol] + Zinc [cytosol]
   Genes: NOEGBLFC_00533

156. Acetoin transport via ABC system
   R Acetoin [extracellular space] + ATP [cytosol] + H2O [cytosol] → R Acetoin [cytosol] + ADP [cytosol] + H+ [cytosol] + Phosphate [cytosol]
   Genes: NOEGBLFC_01076 or (NOEGBLFC_01076 and NOEGBLFC_01077)

157. Acetoin efflux  via ABC system
   R Acetoin [cytosol] + ATP [cytosol] + H2O [cytosol] → R Acetoin [extracellular space] + ADP [cytosol] + H+ [cytosol] + Phosphate [cytosol]
   Genes: NOEGBLFC_01076 and NOEGBLFC_01077

158. Cobalt (Co+2) transport via diffusion (extracellular to cytoplasm)
   Co2+ [cytosol] ⇌ Co2+ [extracellular space]
   Genes: NOEGBLFC_00703

159. Cobalt transport via ABC system
   ATP [cytosol] + Co2+ [extracellular space] + H2O [cytosol] → ADP [cytosol] + Co2+ [cytosol] + H+ [cytosol] + Phosphate [cytosol]
   Genes: NOEGBLFC_02579 or (NOEGBLFC_01204 and NOEGBLFC_01205)

160. D-ribose transport via ABC system, EC 3.6.3.17
   ATP [cytosol] + H2O [cytosol] + D-Ribose [extracellular space] → ADP [cytosol] + H+ [cytosol] + Phosphate [cytosol] + D-Ribose [cytosol]
   Genes: NOEGBLFC_02634 or (NOEGBLFC_00524 and NOEGBLFC_03938) or (NOEGBLFC_02636 and NOEGBLFC_03269) or (NOEGBLFC_02850 and NOEGBLFC_02851) or (NOEGBLFC_00523 and NOEGBLFC_00524 and NOEGBLFC_03324) or (NOEGBLFC_00524 and NOEGBLFC_02849 and NOEGBLFC_02850) or (NOEGBLFC_00524 and NOEGBLFC_02849 and NOEGBLFC_03933) or (NOEGBLFC_02636 and NOEGBLFC_03840 and NOEGBLFC_03841) or (NOEGBLFC_02851 and NOEGBLFC_03938 and NOEGBLFC_04611)

161. D ribose transport out via ABC system
   ATP [cytosol] + H2O [cytosol] + D-Ribose [cytosol] → ADP [cytosol] + H+ [cytosol] + Phosphate [cytosol] + D-Ribose [extracellular space]
   Genes: NOEGBLFC_00524 and NOEGBLFC_02849 and NOEGBLFC_02850

Subsystem: Transport